Homologous recombination - Streptomyces sp. CFMR 7
KEGG pathway scz03440
Organism: Streptomyces sp. CFMR 7 (Prokaryotes > Bacteria > Actinomycetota > Streptomyces)
Projected from a reference pathway through KEGG orthologs, so not all of it need apply to this organism.
Class: Genetic Information Processing > Replication and repair

Genes
- ABE83_24710: single-stranded DNA-binding protein [K03111]
- ABE83_18120: single-stranded DNA-binding protein [K03111]
- ABE83_18265: recombinase RecF [K03629]
- ABE83_25455: DNA recombination protein RecO [K03584]
- ABE83_19895: recombinase RecR [K06187]
- ABE83_08605: recombinase RecA [K03553]
- ABE83_28105: DNA polymerase I [K02335; EC 2.7.7.7]
- ABE83_30500: ATP-dependent DNA helicase RuvA [K03550]
- ABE83_30505: ATP-dependent DNA helicase RuvB [K03551; EC 5.6.2.4]
- ABE83_09400: ATP-dependent DNA helicase RecG [K03655; EC 5.6.2.4]
- ABE83_24555: helicase [K03581; EC 3.1.11.5]
- ABE83_27670: DNA polymerase III subunit alpha [K02337; EC 2.7.7.7]
- ABE83_19825: DNA polymerase III subunit beta [K02338; EC 2.7.7.7]
- ABE83_18255: DNA polymerase III subunit beta [K02338; EC 2.7.7.7]
- ABE83_17050: DNA polymerase III subunit gamma/tau [K02343; EC 2.7.7.7]
- ABE83_25320: hypothetical protein [K02340; EC 2.7.7.7]
- ABE83_20310: DNA polymerase III subunit delta' [K02341; EC 2.7.7.7]
- ABE83_06070: DNA polymerase III subunit epsilon [K02342; EC 2.7.7.7]
- ABE83_28815: DNA polymerase III subunit epsilon [K02342; EC 2.7.7.7]
- ABE83_30420: DNA polymerase III subunit epsilon [K02342; EC 2.7.7.7]
- ABE83_30715: primosome assembly protein PriA [K04066; EC 5.6.2.4]
